One subsystem of Pseudomonas_E_iridis_S37_bc32__testmultiplegenomes_RAST_fbamodel_SEED_model (TheMEMOLab/SalmonMicrobialGenomeAtlas_SMGA), a genome-scale metabolic model of an organism or community that the file does not name: 5 reactions and 4 genes.
The model file names no subsystems; reactions are grouped by the subsystem or pathway that their identifiers have in BiGG, VMH, KEGG or MetaCyc, so a group may be only a fragment of its pathway.

- H2O + D-fructose-1,6-bisphosphate → Phosphate + D-fructose-6-phosphate in the cytosol_0. D-Fructose-1,6-bisphosphate 1-phosphohydrolase (EC 3.1.3.11), encoded by Pseudomonas_E_iridis_S37_bc32__testmultiplegenomes.RAST.CDS.4587.
- D-fructose-1,6-bisphosphate ⇌ Glycerone-phosphate + Glyceraldehyde3-phosphate in the cytosol_0. D fructose 1 6 bisphosphate D glyceraldehyde 3 phosphate lyase glycerone phosphate forming (EC 4.1.2.13), encoded by Pseudomonas_E_iridis_S37_bc32__testmultiplegenomes.RAST.CDS.5464.
- NAD + S-(Hydroxymethyl)glutathione ⇌ NADH + H+ + S-Formylglutathione in the cytosol_0. S-(hydroxymethyl)glutathione dehydrogenase (EC 1.-.-.-, 1.1.1.284), encoded by Pseudomonas_E_iridis_S37_bc32__testmultiplegenomes.RAST.CDS.3780.
- H2O + S-Formylglutathione ⇌ GSH + Formate + H+ in the cytosol_0. S-Formylglutathione hydrolase (EC 3.1.2.12), encoded by Pseudomonas_E_iridis_S37_bc32__testmultiplegenomes.RAST.CDS.3779.
- GSH + Formaldehyde ⇌ S-(Hydroxymethyl)glutathione in the cytosol_0. S-(hydroxymethyl)glutathione synthase (EC 4.4.1.22), encoded by unknown gene.

Subsystem: Methane metabolism